rm_E_siliculosus (natJimenez/eukaryo_methods): Inositol phosphate metabolism
Organism: an organism or community that the file does not name
20 reactions and 31 genes.
The model file names no subsystems; reactions are grouped by the subsystem or pathway that their identifiers have in BiGG, VMH, KEGG or MetaCyc, so a group may be only a fragment of its pathway.

- scyllo-inositol + NAD+ <-> scyllo-inosose + NADH + H+ in the system. scyllo-inositol 2-dehydrogenase;scyllo-inositol 2-dehydrogenase (NAD+) (EC 1.1.1.370), encoded by CBN80215.1. PMID 20133360. Rhea 17616; KEGG R09953.
- 1D-myo-inositol 4-monophosphate + H2O -> myo-inositol + phosphate in the system. inositol-4-phosphate monophosphatase;myo-inositol-4-phosphate monophosphatase (EC 3.1.3.25), encoded by CBN78756.1. Rhea 30738; KEGG R01186.
- CDPDIACYLGLYCEROL + myo-inositol -> CMP + L-1-phosphatidyl-inositols + H+ in the system. CDP-diacylglycerol:myo-inositol phosphatidyltransferase;phosphatidylinositol synthase (EC 2.7.8.11), encoded by CBJ25954.1 or CBN74441.1. Rhea 11581; KEGG R01802.
- ATP + L-1-phosphatidyl-inositols -> ADP + CPD-177 + H+ in the system. phosphatidylinositol 3-kinase (EC 2.7.1.137), encoded by CBN77334.1. Rhea 12710; KEGG R03362.
- ATP + CPD-177 -> 1-PHOSPHATIDYL-1D-MYO-INOSITOL-35-BISPH + ADP + H+ in the system. phosphatidylinositol-3-phosphate 5-kinase;phoshatidylinositol-3-phosphate 5-kinase (EC 2.7.1.150), encoded by CBJ27028.1 or CBN78089.1. Rhea 13610; KEGG R05802.
- CPD-177 + H2O -> L-1-phosphatidyl-inositols + phosphate in the system. phosphatidylinositol-3-phosphate 3-phosphatase;phosphatidylinositol 3-phosphate 3-phosphatase;1-phosphatidyl-1D-myo-inositol 3-phosphate phosphatase (EC 3.1.3.64), encoded by CBJ29472.1 or CBJ29473.1 or CBN74676.1 or CBN76125.1 or CBN76897.1 or CBN77430.1 or CBN77571.1 or CBN79642.1. Rhea 12317; KEGG R03363.
- ATP + L-1-phosphatidyl-inositols -> ADP + CPD-1108 + H+ in the system. phosphatidylinositol 4-kinase;phosphatidylinositol 4 kinase (EC 2.7.1.67), encoded by CBJ26786.1 or CBJ27865.1 or CBJ28976.1 or CBN75947.1 or CBN77172.1. Rhea 19878; KEGG R03361.
- ATP + CPD-1108 -> 1-PHOSPHATIDYL-1D-MYO-INOSITOL-34-BISPH + ADP + H+ in the system. phosphatidylinositol-4,5-bisphosphate 3-kinase;phosphatidylinositol-4-phosphate 3-kinase (EC 2.7.1.154), encoded by CBJ48997.1. Rhea 18374; KEGG R05795.
- ATP + CPD-1108 -> ADP + PHOSPHATIDYL-MYO-INOSITOL-45-BISPHOSPHA + H+ in the system. phosphatidylinositol 4 phosphate 5 kinase;phosphatidylinositol-4-phosphate 5-kinase (EC 2.7.1.68), encoded by CBJ28352.1. Rhea 14426; KEGG R03469.
- PHOSPHATIDYL-MYO-INOSITOL-45-BISPHOSPHA + H2O -> DIACYLGLYCEROL + D-myo-inositol (1,4,5)-trisphosphate + H+ in the system. 1-phosphatidylinositol-4,5-bisphosphate phosphodiesterase;phosphatidylinositol 4,5-bisphosphate lipase C;phospholipase C (EC 3.1.4.11), encoded by CBN76512.1 or CBN76513.1. Rhea 33180; KEGG R03435.
- D-myo-inositol (1,4,5)-trisphosphate + H2O -> D-myo-inositol (1,4)-bisphosphate + phosphate in the system. Ins(1,4,5)P3 5-phosphatase;inositol-1,4,5-trisphosphate 5-phosphatase;inositol 1,4,5-trisphosphate 5-phosphatase;D-myo-inositol (1,4,5)-trisphosphate 5-phosphatase;inositol-(1,4,5)-trisphosphate 5-phosphatase (EC 3.1.3.56), encoded by CBJ27627.1 or CBJ29438.1. Rhea 19798; KEGG R03394.
- PHOSPHATIDYL-MYO-INOSITOL-45-BISPHOSPHA + H2O -> CPD-1108 + phosphate in the system. phosphatidylinositol-4,5-bisphosphate 5-phosphatase;phosphatidylinositol 4,5-bisphosphate 5-phosphatase;PI(4,5)P2phosphoinositide 5-phosphatase (EC 3.1.3.36), encoded by CBJ27627.1 or CBJ29438.1. Rhea 22765; KEGG R04404.
- PHOSPHATIDYLINOSITOL-345-TRIPHOSPHATE + H2O -> 1-PHOSPHATIDYL-1D-MYO-INOSITOL-34-BISPH + phosphate in the system. PI(3,4,5)P3 5-phosphatase;phosphatidylinositol-3,4,5-trisphosphate 5-phosphatase;phosphatidylinositol 3,4,5-trisphosphate 5-phosphatase (EC 3.1.3.86), encoded by CBJ27627.1. PMID 8643691, 8654924. Rhea 25531; KEGG R09827.
- PHOSPHATIDYLINOSITOL-345-TRIPHOSPHATE + H2O -> PHOSPHATIDYL-MYO-INOSITOL-45-BISPHOSPHA + phosphate in the system. phosphatidylinositol-3,4,5-trisphosphate 3-phosphatase (EC 3.1.3.67), encoded by CBJ29472.1 or CBJ29473.1 or CBN79642.1. Rhea 25018; KEGG R04513.
- 1D-myo-inositol 1-monophosphate + H2O -> myo-inositol + phosphate in the system. inositol-1(or 4)-monophosphatase;myo-inositol-1-phosphate monophosphatase;myo-inositol 1-phosphate monophosphatase;inositol-phosphate phosphatase (EC 3.1.3.25), encoded by CBJ29396.1 or CBJ32877.1 or CBJ33270.1 or CBN78019.1 or CBN78756.1. Rhea 27671; KEGG R01185.
- ATP + D-myo-inositol (3,4,5,6)-tetrakisphosphate -> ADP + D-myo-inositol 1,3,4,5,6-pentakisphosphate + H+ in the system. inositol-tetrakisphosphate 1-kinase;myo-inositol polyphosphate kinase (EC 2.7.1.134), encoded by CBN77609.1. Rhea 12453; KEGG R03479.
- ATP + D-myo-inositol (1,3,4)-trisphosphate -> ADP + D-myo-inositol (1,3,4,6)-tetrakisphosphate + H+ in the system. inositol 1,3,4-triphosphate 6 kinase;Ins(1,3,4)P3 6-kinase (EC 2.7.1.159), encoded by CBN77609.1. Rhea 20941; KEGG R03429.
- D-myo-inositol (1,3,4,5)-tetrakisphosphate + H2O -> D-myo-inositol (1,4,5)-trisphosphate + phosphate in the system. inositol-1,3,4,5-tetrakisphosphate 3-phosphatase (EC 3.1.3.62), encoded by CBJ29472.1 or CBJ29473.1 or CBN79642.1. KEGG R03434.
- D-myo-inositol (1,3,4,5)-tetrakisphosphate + H2O -> D-myo-inositol (1,3,4)-trisphosphate + phosphate in the system. D-myo-inositol (1,3,4,5)-tetrakisphosphate 5-phosphatase;inositol-1,3,4,5tetrakisphosphate 5-phosphatase;inositol-1,3,4,5-tetrakisphosphate 5-phosphatase (EC 3.1.3.56), encoded by CBJ27627.1 or CBJ29438.1. Rhea 11393; KEGG R03430.
- ATP + D-myo-inositol (1,3,4)-trisphosphate -> ADP + D-myo-inositol (1,3,4,5)-tetrakisphosphate + H+ in the system. Ins(1,3,4)P3 5-kinase;inositol 1,3,4-triphosphate 5 kinase;myo-inositol polyphosphate kinase (EC 2.7.1.159), encoded by CBN77609.1. Rhea 13254; KEGG R03428.

Genes: CBJ27028.1, CBN78089.1, CBN77334.1, CBN80215.1, CBN76512.1, CBN76513.1, CBJ27627.1, CBJ29438.1, CBN77609.1, CBN78756.1, CBJ29472.1, CBJ29473.1, CBN79642.1, CBJ48997.1, CBN74676.1, CBN76125.1, CBN76897.1, CBN77430.1, CBN77571.1, CBJ26786.1, CBJ27865.1, CBJ28976.1, CBN75947.1, CBN77172.1, CBJ25954.1, CBN74441.1, CBJ28352.1, CBJ29396.1, CBJ32877.1, CBJ33270.1, CBN78019.1